Transport, periplasmatic in Klebsiella pneumoniae UHKPC26 (part 3 of 3)
Subsystem of AGORA2 Klebsiella pneumoniae UHKPC26, a genome-scale metabolic model of Klebsiella pneumoniae UHKPC26, version 2.01. It holds 494 reactions.
Reactions are grouped by the subsystem they have in other AGORA2 strains.

- methanol [periplasm] ⇌ methanol [cytoplasm]. Methanol Diffusion, periplasmatic, no gene assigned.
- L-methionyl-L-alanine [extracellular] ⇌ L-methionyl-L-alanine [periplasm]. L-methionyl-L-alanine diffusion extracellular to periplasm, no gene assigned.
- ATP [cytoplasm] + H2O [cytoplasm] + L-methionyl-L-alanine [periplasm] → ADP [cytoplasm] + H+ [cytoplasm] + L-methionyl-L-alanine [cytoplasm] + phosphate [cytoplasm]. L-methionyl-L-alanine transport via ABC system, periplasmatic, no gene assigned.
- L-methionine-R-sulfoxide [extracellular] ⇌ L-methionine-R-sulfoxide [periplasm]. L-methionine-R-sulfoxide diffusion extracellular to periplasm, no gene assigned.
- ATP [cytoplasm] + H2O [cytoplasm] + L-methionine-R-sulfoxide [periplasm] → ADP [cytoplasm] + H+ [cytoplasm] + L-methionine-R-sulfoxide [cytoplasm] + phosphate [cytoplasm]. L-methionine R-oxide transport via ABC system, periplasmatic, no gene assigned.
- L-Methionine Sulfoxide [extracellular] ⇌ L-Methionine Sulfoxide [periplasm]. L-Methionine Sulfoxide diffusion extracellular to periplasm, no gene assigned.
- ATP [cytoplasm] + H2O [cytoplasm] + L-Methionine Sulfoxide [periplasm] → ADP [cytoplasm] + H+ [cytoplasm] + L-Methionine Sulfoxide [cytoplasm] + phosphate [cytoplasm]. L-methionine S-oxide transport via ABC system, periplasmatic, no gene assigned.
- D-Methionine [extracellular] ⇌ D-Methionine [periplasm]. D-Methionine diffusion extracellular to periplasm, no gene assigned.
- ATP [cytoplasm] + H2O [cytoplasm] + D-Methionine [periplasm] → ADP [cytoplasm] + H+ [cytoplasm] + D-Methionine [cytoplasm] + phosphate [cytoplasm]. D-methionine transport via ABC system, periplasmatic, no gene assigned.
- L-methionine [extracellular] ⇌ L-methionine [periplasm]. L-methionine diffusion extracellular to periplasm, no gene assigned.
- ATP [cytoplasm] + H2O [cytoplasm] + L-methionine [periplasm] → ADP [cytoplasm] + H+ [cytoplasm] + L-methionine [cytoplasm] + phosphate [cytoplasm]. L-methionine transport via ABC system, periplasmatic, no gene assigned.
- magnesium [extracellular] ⇌ magnesium [periplasm]. magnesium diffusion extracellular to periplasm, no gene assigned.
- ATP [cytoplasm] + H2O [cytoplasm] + magnesium [periplasm] → ADP [cytoplasm] + H+ [cytoplasm] + magnesium [cytoplasm] + phosphate [cytoplasm]. magnesium transport via ABC system, periplasmatic, no gene assigned.
- magnesium [cytoplasm] ⇌ magnesium [periplasm]. magnesium transport in/out via permease (no H+), periplasmatic, no gene assigned.
- Menaquinone 8 [cytoplasm] ⇌ Menaquinone 8 [periplasm]. Menaquinone Secretion/ Uptake (Menaquinone 8), periplasmatic, no gene assigned.
- Menaquinone 8 [extracellular] ⇌ Menaquinone 8 [periplasm]. Menaquinone 8 diffusion extracellular to periplasm, no gene assigned.
- methylammonium [cytoplasm] ⇌ methylammonium [periplasm]. Facilitated Diffusion via Aquaporin into Extracellular Space, periplasmatic, no gene assigned.
- methylammonium [extracellular] ⇌ methylammonium [periplasm]. methylammonium diffusion extracellular to periplasm, no gene assigned.
- Mn2+ [extracellular] ⇌ Mn2+ [periplasm]. Mn2+ diffusion extracellular to periplasm, no gene assigned.
- ATP [cytoplasm] + H2O [cytoplasm] + Mn2+ [periplasm] → ADP [cytoplasm] + H+ [cytoplasm] + Mn2+ [cytoplasm] + phosphate [cytoplasm]. manganese transport via ABC system, periplasmatic, no gene assigned.
- H+ [periplasm] + Mn2+ [periplasm] → H+ [cytoplasm] + Mn2+ [cytoplasm]. manganese transport in via proton symport, periplasmatic, no gene assigned.
- D-Mannitol [extracellular] ⇌ D-Mannitol [periplasm]. D-Mannitol diffusion extracellular to periplasm, no gene assigned.
- D-Mannitol [periplasm] + Phosphoenolpyruvate [cytoplasm] → D-Mannitol 1-phosphate [cytoplasm] + Pyruvate [cytoplasm]. mannitol transport via PEP:Pyr PTS, periplasmatic, no gene assigned.
- 3-(n-Morpholino)Propanesulfonic Acid [extracellular] ⇌ 3-(n-Morpholino)Propanesulfonic Acid [periplasm]. 3-(n-Morpholino)Propanesulfonic Acid diffusion extracellular to periplasm, no gene assigned.
- ATP [cytoplasm] + H2O [cytoplasm] + 3-(n-Morpholino)Propanesulfonic Acid [periplasm] → ADP [cytoplasm] + H+ [cytoplasm] + 3-(n-Morpholino)Propanesulfonic Acid [cytoplasm] + phosphate [cytoplasm]. MOPS transport via ABC system, periplasmatic, no gene assigned.
- methanesulfonate [extracellular] ⇌ methanesulfonate [periplasm]. methanesulfonate diffusion extracellular to periplasm, no gene assigned.
- ATP [cytoplasm] + H2O [cytoplasm] + methanesulfonate [periplasm] → ADP [cytoplasm] + H+ [cytoplasm] + methanesulfonate [cytoplasm] + phosphate [cytoplasm]. methanesulfonate transport via ABC system (periplasm), periplasmatic, no gene assigned.
- Sodium [extracellular] ⇌ Sodium [periplasm]. Sodium diffusion extracellular to periplasm, no gene assigned.
- H+ [cytoplasm] + Nicotinate [cytoplasm] ⇌ H+ [periplasm] + Nicotinate [periplasm]. Nicotinic acid transport by proton symport reversible, periplasmatic, no gene assigned.
- Nicotinate [extracellular] ⇌ Nicotinate [periplasm]. Nicotinate diffusion extracellular to periplasm, no gene assigned.
- H+ [periplasm] + Sodium [cytoplasm] → H+ [cytoplasm] + Sodium [periplasm]. sodium transport out via proton antiport, periplasmatic, no gene assigned.
- H+ [cytoplasm] + Nicotinamide [cytoplasm] ⇌ H+ [periplasm] + Nicotinamide [periplasm]. Nicotinamide transport by proton symport reversible, periplasmatic, no gene assigned.
- Nicotinamide [extracellular] ⇌ Nicotinamide [periplasm]. Nicotinamide diffusion extracellular to periplasm, no gene assigned.
- Nitrosochloramphenicol [extracellular] ⇌ Nitrosochloramphenicol [periplasm]. Nitrosochloramphenicol diffusion extracellular to periplasm, no gene assigned.
- Ammonium [periplasm] ⇌ Ammonium [cytoplasm]. Transport of Ammonium ion, periplasmatic, no gene assigned.
- Ammonium [extracellular] ⇌ Ammonium [periplasm]. Ammonium diffusion extracellular to periplasm, no gene assigned.
- nickel [extracellular] ⇌ nickel [periplasm]. nickel diffusion extracellular to periplasm, no gene assigned.
- ATP [cytoplasm] + H2O [cytoplasm] + nickel [periplasm] → ADP [cytoplasm] + H+ [cytoplasm] + nickel [cytoplasm] + phosphate [cytoplasm]. nickel transport via ABC system, periplasmatic, no gene assigned.
- NMN [extracellular] ⇌ NMN [periplasm]. NMN diffusion extracellular to periplasm, no gene assigned.
- NMN [periplasm] → NMN [cytoplasm]. NMN permease, periplasmatic, no gene assigned.
- Nitrite [extracellular] ⇌ Nitrite [periplasm]. Nitrite diffusion extracellular to periplasm, no gene assigned.
- H+ [periplasm] + Nitrite [periplasm] ⇌ H+ [cytoplasm] + Nitrite [cytoplasm]. nitrite transport in via proton symport, reversible, periplasmatic, no gene assigned.
- Nitrite [cytoplasm] + Nitrate [periplasm] → Nitrite [periplasm] + Nitrate [cytoplasm]. nitrate transport in via nitrite antiport, periplasmatic, no gene assigned.
- Nitrate [extracellular] ⇌ Nitrate [periplasm]. Nitrate diffusion extracellular to periplasm, no gene assigned.
- ATP [cytoplasm] + H2O [cytoplasm] + Nitrate [periplasm] → ADP [cytoplasm] + H+ [cytoplasm] + Nitrate [cytoplasm] + phosphate [cytoplasm]. nitrate transport via ABC system, periplasmatic (EC 3.6.3.26), no gene assigned.
- H+ [periplasm] + Nitrate [periplasm] → H+ [cytoplasm] + Nitrate [cytoplasm]. nitrate transport in via proton symport, periplasmatic, no gene assigned.
- Nitrazepam, Benzalin, Neozepam [extracellular] ⇌ Nitrazepam, Benzalin, Neozepam [periplasm]. Nitrazepam, Benzalin, Neozepam diffusion extracellular to periplasm, no gene assigned.
- O2 [periplasm] → O2 [cytoplasm]. O2 transport in via diffusion, periplasmatic, no gene assigned.
- O2 [extracellular] ⇌ O2 [periplasm]. O2 diffusion extracellular to periplasm, no gene assigned.
- octadecanoate (n-C18:0) [extracellular] ⇌ octadecanoate (n-C18:0) [periplasm]. octadecanoate (n-C18:0) diffusion extracellular to periplasm, no gene assigned.
- H+ [periplasm] + octadecanoate (n-C18:0) [periplasm] → H+ [cytoplasm] + octadecanoate (n-C18:0) [cytoplasm]. Octadecanoate transport via proton symport, periplasmatic, no gene assigned.
- oxalate(2-) [cytoplasm] → oxalate(2-) [periplasm]. Oxalate secretion by diffusion, periplasmatic, no gene assigned.
- oxalate(2-) [extracellular] ⇌ oxalate(2-) [periplasm]. oxalate(2-) diffusion extracellular to periplasm, no gene assigned.
- Lead [extracellular] ⇌ Lead [periplasm]. Lead diffusion extracellular to periplasm, no gene assigned.
- ATP [cytoplasm] + H2O [cytoplasm] + Lead [cytoplasm] → ADP [cytoplasm] + H+ [cytoplasm] + Lead [periplasm] + phosphate [cytoplasm]. Lead (Pb+2) ABC transporter, periplasmatic, no gene assigned.
- p-Cresol [extracellular] ⇌ p-Cresol [periplasm]. p-Cresol diffusion extracellular to periplasm, no gene assigned.
- H+ [periplasm] + p-Cresol [periplasm] ⇌ H+ [cytoplasm] + p-Cresol [cytoplasm]. p-cresol transport via proton symport, periplasmatic, no gene assigned.
- Protoheme [extracellular] ⇌ Protoheme [periplasm]. Protoheme diffusion extracellular to periplasm, no gene assigned.
- ATP [cytoplasm] + H2O [cytoplasm] + Protoheme [periplasm] → ADP [cytoplasm] + H+ [cytoplasm] + Protoheme [cytoplasm] + phosphate [cytoplasm]. Heme transport via ABC system, periplasmatic, no gene assigned.
- L-phenylalanine [extracellular] ⇌ L-phenylalanine [periplasm]. L-phenylalanine diffusion extracellular to periplasm, no gene assigned.
- H+ [periplasm] + L-phenylalanine [periplasm] → H+ [cytoplasm] + L-phenylalanine [cytoplasm]. L-phenylalanine transport via proton symport, periplasmatic, no gene assigned.
- L-phenylalanine [periplasm] ⇌ L-phenylalanine [cytoplasm]. Transport of L-Phenylalanine  via Diffusion, periplasmatic, no gene assigned.
- Pimelate [extracellular] ⇌ Pimelate [periplasm]. Pimelate diffusion extracellular to periplasm, no gene assigned.
- Pimelate [periplasm] ⇌ Pimelate [cytoplasm]. pimelate transport via diffusion, reversible, periplasmatic, no gene assigned.
- ATP [cytoplasm] + H2O [cytoplasm] + phosphate [periplasm] → ADP [cytoplasm] + H+ [cytoplasm] + 2 phosphate [cytoplasm]. phosphate transport via ABC system, periplasmatic, no gene assigned.
- H+ [periplasm] + phosphate [periplasm] → H+ [cytoplasm] + phosphate [cytoplasm]. PIt6b irreversible, periplasmatic, no gene assigned.
- 3 Sodium [periplasm] + phosphate [periplasm] → 3 Sodium [cytoplasm] + phosphate [cytoplasm]. PIt7ir, periplasmatic, no gene assigned.
- phosphate [extracellular] ⇌ phosphate [periplasm]. hydrogenphosphate diffusion extracellular to periplasm, no gene assigned.
- (R)-Pantothenate [extracellular] ⇌ (R)-Pantothenate [periplasm]. (R)-Pantothenate diffusion extracellular to periplasm, no gene assigned.
- Sodium [periplasm] + (R)-Pantothenate [periplasm] → Sodium [cytoplasm] + (R)-Pantothenate [cytoplasm]. Pantothenate sodium symporter, periplasmatic, no gene assigned.
- Diphosphate [cytoplasm] → Diphosphate [periplasm]. Diphosphate exporter, periplasmatic, no gene assigned.
- Diphosphate [extracellular] ⇌ Diphosphate [periplasm]. Diphosphate diffusion extracellular to periplasm, no gene assigned.
- Phenylpropanoate [extracellular] ⇌ Phenylpropanoate [periplasm]. Phenylpropanoate diffusion extracellular to periplasm, no gene assigned.
- H+ [periplasm] + Phenylpropanoate [periplasm] ⇌ H+ [cytoplasm] + Phenylpropanoate [cytoplasm]. 3-phenylpropionate transport via proton symport, reversible, periplasmatic, no gene assigned.
- L-proline [extracellular] ⇌ L-proline [periplasm]. L-proline diffusion extracellular to periplasm, no gene assigned.
- L-proline [periplasm] ⇌ L-proline [cytoplasm]. Transport of Proline via Pat4, periplasmatic, no gene assigned.
- ATP [cytoplasm] + H2O [cytoplasm] + L-proline [periplasm] → ADP [cytoplasm] + H+ [cytoplasm] + phosphate [cytoplasm] + L-proline [cytoplasm]. L-proline transport via ABC system, periplasmatic, no gene assigned.
- H+ [periplasm] + L-proline [periplasm] → H+ [cytoplasm] + L-proline [cytoplasm]. L proline transport in via proton symport, periplasmatic, no gene assigned.
- Sodium [periplasm] + L-proline [periplasm] → Sodium [cytoplasm] + L-proline [cytoplasm]. Na+/Proline-L Symporter, periplasmatic, no gene assigned.
- Putrescine [extracellular] ⇌ Putrescine [periplasm]. Putrescine diffusion extracellular to periplasm, no gene assigned.
- ATP [cytoplasm] + H2O [cytoplasm] + Putrescine [periplasm] → ADP [cytoplasm] + H+ [cytoplasm] + phosphate [cytoplasm] + Putrescine [cytoplasm]. Putrescine-ABC transport, periplasmatic (EC 3.6.3.31), no gene assigned.
- R406 [extracellular] ⇌ R406 [periplasm]. R406 diffusion extracellular to periplasm, no gene assigned.
- R788 (Fostamatinib) [extracellular] ⇌ R788 (Fostamatinib) [periplasm]. R788 (Fostamatinib) diffusion extracellular to periplasm, no gene assigned.
- Raffinose [extracellular] ⇌ Raffinose [periplasm]. Raffinose diffusion extracellular to periplasm, no gene assigned.
- ATP [cytoplasm] + H2O [cytoplasm] + Raffinose [periplasm] → ADP [cytoplasm] + H+ [cytoplasm] + phosphate [cytoplasm] + Raffinose [cytoplasm]. raffinose transport via ABC system (import), periplasmatic, no gene assigned.
- Riboflavin [extracellular] ⇌ Riboflavin [periplasm]. Riboflavin diffusion extracellular to periplasm, no gene assigned.
- H+ [periplasm] + Riboflavin [periplasm] ⇌ H+ [cytoplasm] + Riboflavin [cytoplasm]. riboflavin transport in via proton symport reversible, periplasmatic, no gene assigned.
- D-ribose [extracellular] ⇌ D-ribose [periplasm]. D-ribose diffusion extracellular to periplasm, no gene assigned.
- ATP [cytoplasm] + H2O [cytoplasm] + D-ribose [periplasm] → ADP [cytoplasm] + H+ [cytoplasm] + phosphate [cytoplasm] + D-ribose [cytoplasm]. D-ribose transport via ABC system, periplasmatic (EC 3.6.3.17), no gene assigned.
- ATP [cytoplasm] + H2O [cytoplasm] + D-ribose [cytoplasm] → ADP [cytoplasm] + H+ [cytoplasm] + phosphate [cytoplasm] + D-ribose [periplasm]. D-ribose transport out via ABC system, periplasmatic, no gene assigned.
- L-Rhamnose [extracellular] ⇌ L-Rhamnose [periplasm]. L-Rhamnose diffusion extracellular to periplasm, no gene assigned.
- H+ [periplasm] + L-Rhamnose [periplasm] ⇌ H+ [cytoplasm] + L-Rhamnose [cytoplasm]. L-rhamnose transport via proton symport, periplasmatic, no gene assigned.
- Salicin [extracellular] ⇌ Salicin [periplasm]. Salicin diffusion extracellular to periplasm, no gene assigned.
- Phosphoenolpyruvate [cytoplasm] + Salicin [periplasm] → Pyruvate [cytoplasm] + Salicin 6-phosphate [cytoplasm]. salicin transport via PEP:Pyr PTS, periplasmatic, no gene assigned.
- D-glucitol [extracellular] ⇌ D-glucitol [periplasm]. D-glucitol diffusion extracellular to periplasm, no gene assigned.
- Phosphoenolpyruvate [cytoplasm] + D-glucitol [periplasm] → Pyruvate [cytoplasm] + D-Sorbitol 6-phosphate [cytoplasm]. D sorbitol transport via PEPPyr PTS, periplasmatic, no gene assigned.
- selenite [extracellular] ⇌ selenite [periplasm]. selenite diffusion extracellular to periplasm, no gene assigned.
- selenate [extracellular] ⇌ selenate [periplasm]. selenate diffusion extracellular to periplasm, no gene assigned.
- D-serine [extracellular] ⇌ D-serine [periplasm]. D-serine diffusion extracellular to periplasm, no gene assigned.
- H+ [periplasm] + D-serine [periplasm] ⇌ H+ [cytoplasm] + D-serine [cytoplasm]. d_Serine transport via proton symport, periplasmatic, no gene assigned.
- L-serine [extracellular] ⇌ L-serine [periplasm]. L-serine diffusion extracellular to periplasm, no gene assigned.
- H+ [periplasm] + L-serine [periplasm] → H+ [cytoplasm] + L-serine [cytoplasm]. Major Facilitator (Mfs) Tcdb:2.A.18.8.1, periplasmatic, no gene assigned.
- L-serine [periplasm] ⇌ L-serine [cytoplasm]. Major Facilitator (Mfs) Tcdb:2.A.1.44.1, periplasmatic, no gene assigned.
- Siroheme [extracellular] ⇌ Siroheme [periplasm]. Siroheme diffusion extracellular to periplasm, no gene assigned.
- ATP [cytoplasm] + H2O [cytoplasm] + Siroheme [periplasm] → ADP [cytoplasm] + H+ [cytoplasm] + phosphate [cytoplasm] + Siroheme [cytoplasm]. Siroheme transport via ABC system, periplasmatic, no gene assigned.
- sulfate [extracellular] ⇌ sulfate [periplasm]. sulfate diffusion extracellular to periplasm, no gene assigned.
- H+ [periplasm] + sulfate [periplasm] ⇌ H+ [cytoplasm] + sulfate [cytoplasm]. sulfate transport in via proton symport, periplasmatic, no gene assigned.
- ATP [cytoplasm] + H2O [cytoplasm] + sulfate [periplasm] → ADP [cytoplasm] + H+ [cytoplasm] + phosphate [cytoplasm] + sulfate [cytoplasm]. sulfate transport via ABC system, periplasmatic (EC 3.6.3.25), no gene assigned.
- Spermidine [extracellular] ⇌ Spermidine [periplasm]. Spermidine diffusion extracellular to periplasm, no gene assigned.
- ATP [cytoplasm] + H2O [cytoplasm] + Spermidine [periplasm] → ADP [cytoplasm] + H+ [cytoplasm] + phosphate [cytoplasm] + Spermidine [cytoplasm]. spermidine transport via ABC system, periplasmatic (EC 3.6.3.31), no gene assigned.
- L-Sorbose [extracellular] ⇌ L-Sorbose [periplasm]. L-Sorbose diffusion extracellular to periplasm, no gene assigned.
- ATP [cytoplasm] + H2O [cytoplasm] + L-Sorbose [periplasm] → ADP [cytoplasm] + H+ [cytoplasm] + phosphate [cytoplasm] + L-Sorbose [cytoplasm]. L-sorbose transport via ABC system, periplasmatic, no gene assigned.
- Stachyose [extracellular] ⇌ Stachyose [periplasm]. Stachyose diffusion extracellular to periplasm, no gene assigned.
- ATP [cytoplasm] + H2O [cytoplasm] + Stachyose [periplasm] → ADP [cytoplasm] + H+ [cytoplasm] + phosphate [cytoplasm] + Stachyose [cytoplasm]. stachyose transport via ABC system (import), periplasmatic, no gene assigned.
- Succinate [extracellular] ⇌ Succinate [periplasm]. Succinate diffusion extracellular to periplasm, no gene assigned.
- 2 H+ [periplasm] + Succinate [periplasm] → 2 H+ [cytoplasm] + Succinate [cytoplasm]. succinate transport via proton symport (2 H), periplasmatic, no gene assigned.
- Succinate [cytoplasm] ⇌ Succinate [periplasm]. Succinate transport via diffusion, periplasmatic, no gene assigned.
- 3 H+ [periplasm] + Succinate [periplasm] → 3 H+ [cytoplasm] + Succinate [cytoplasm]. Succintate transport via proton symport (3 H), periplasmatic, no gene assigned.
- Sucrose [extracellular] ⇌ Sucrose [periplasm]. Sucrose diffusion extracellular to periplasm, no gene assigned.
- Phosphoenolpyruvate [cytoplasm] + Sucrose [periplasm] → Pyruvate [cytoplasm] + Sucrose 6-phosphate [cytoplasm]. sucrose transport via PEP:Pyr PTS, periplasmatic, no gene assigned.
- sulfoacetate [extracellular] ⇌ sulfoacetate [periplasm]. sulfoacetate diffusion extracellular to periplasm, no gene assigned.
- ATP [cytoplasm] + H2O [cytoplasm] + sulfoacetate [periplasm] → ADP [cytoplasm] + H+ [cytoplasm] + phosphate [cytoplasm] + sulfoacetate [cytoplasm]. sulfoacetate transport via ABC system, periplasmatic, no gene assigned.
- Taurine [extracellular] ⇌ Taurine [periplasm]. Taurine diffusion extracellular to periplasm, no gene assigned.
- ATP [cytoplasm] + H2O [cytoplasm] + Taurine [periplasm] → ADP [cytoplasm] + H+ [cytoplasm] + phosphate [cytoplasm] + Taurine [cytoplasm]. taurine transport via ABC system, periplasmatic (EC 3.6.3.36), no gene assigned.
- taurocholate [extracellular] ⇌ taurocholate [periplasm]. Taurocholate diffusion extracellular to periplasm, no gene assigned.
- taurochenodeoxycholate [extracellular] ⇌ taurochenodeoxycholate [periplasm]. taurochenodeoxycholate diffusion extracellular to periplasm, no gene assigned.
- Taurodeoxycholic acid [extracellular] ⇌ Taurodeoxycholic acid [periplasm]. Taurodeoxycholic acid diffusion extracellular to periplasm, no gene assigned.
- Thiamin [extracellular] ⇌ Thiamin [periplasm]. Thiamin diffusion extracellular to periplasm, no gene assigned.
- ATP [cytoplasm] + H2O [cytoplasm] + Thiamin [periplasm] → ADP [cytoplasm] + H+ [cytoplasm] + phosphate [cytoplasm] + Thiamin [cytoplasm]. thiamine transport via ABC system, periplasmatic, no gene assigned.
- H+ [cytoplasm] + Thiamin [periplasm] ⇌ H+ [periplasm] + Thiamin [cytoplasm]. Thiamine Transport in via Proton Antiport, periplasmatic, no gene assigned.
- L-threonine [extracellular] ⇌ L-threonine [periplasm]. L-threonine diffusion extracellular to periplasm, no gene assigned.
- H+ [periplasm] + L-threonine [periplasm] ⇌ H+ [cytoplasm] + L-threonine [cytoplasm]. L-threonine reversible transport via proton symport, periplasmatic, no gene assigned.
- Thymidine [extracellular] ⇌ Thymidine [periplasm]. Thymidine diffusion extracellular to periplasm, no gene assigned.
- H+ [periplasm] + Thymidine [periplasm] ⇌ H+ [cytoplasm] + Thymidine [cytoplasm]. Thymidine Transport in via Proton Symport Reversible, periplasmatic, no gene assigned.
- Trimethylamine N-oxide [extracellular] ⇌ Trimethylamine N-oxide [periplasm]. Trimethylamine N-oxide diffusion extracellular to periplasm, no gene assigned.
- trimethylamine [extracellular] ⇌ trimethylamine [periplasm]. trimethylamine diffusion extracellular to periplasm, no gene assigned.
- H+ [periplasm] + trimethylamine [periplasm] ⇌ H+ [cytoplasm] + trimethylamine [cytoplasm]. Trimethylamine transport via proton symport, reversible, periplasmatic, no gene assigned.
- Trehalose [extracellular] ⇌ Trehalose [periplasm]. Trehalose diffusion extracellular to periplasm, no gene assigned.
- Phosphoenolpyruvate [cytoplasm] + Trehalose [periplasm] → Pyruvate [cytoplasm] + alpha,alpha-Trehalose 6-phosphate [cytoplasm]. trehalose transport via PEP:Pyr PTS, periplasmatic (EC 2.7.1.69), no gene assigned.
- L-tryptophan [extracellular] ⇌ L-tryptophan [periplasm]. L-tryptophan diffusion extracellular to periplasm, no gene assigned.
- H+ [periplasm] + L-tryptophan [periplasm] ⇌ H+ [cytoplasm] + L-tryptophan [cytoplasm]. L-tryptophan reversible transport via proton symport, periplasmatic, no gene assigned.
- thiosulfate(2-) [extracellular] ⇌ thiosulfate(2-) [periplasm]. thiosulfate(2-) diffusion extracellular to periplasm, no gene assigned.
- ATP [cytoplasm] + H2O [cytoplasm] + thiosulfate(2-) [periplasm] → ADP [cytoplasm] + H+ [cytoplasm] + phosphate [cytoplasm] + thiosulfate(2-) [cytoplasm]. thiosulfate transport via ABC system, periplasmatic (EC 3.6.3.25), no gene assigned.
- tetradecanoate (n-C14:0) [extracellular] ⇌ tetradecanoate (n-C14:0) [periplasm]. tetradecanoate (n-C14:0) diffusion extracellular to periplasm, no gene assigned.
- H+ [periplasm] + tetradecanoate (n-C14:0) [periplasm] → H+ [cytoplasm] + tetradecanoate (n-C14:0) [cytoplasm]. Tetradecanoate transport via proton symport, periplasmatic, no gene assigned.
- Tyramine [extracellular] ⇌ Tyramine [periplasm]. tyraminium diffusion extracellular to periplasm, no gene assigned.
- H+ [periplasm] + Tyramine [periplasm] ⇌ H+ [cytoplasm] + Tyramine [cytoplasm]. Tyramine transport in via proton symport reversible, periplasmatic, no gene assigned.
- L-tyrosine [extracellular] ⇌ L-tyrosine [periplasm]. L-tyrosine diffusion extracellular to periplasm, no gene assigned.
- H+ [periplasm] + L-tyrosine [periplasm] ⇌ H+ [cytoplasm] + L-tyrosine [cytoplasm]. L-tyrosine reversible transport via proton symport, periplasmatic, no gene assigned.
- uracil [extracellular] ⇌ uracil [periplasm]. uracil diffusion extracellular to periplasm, no gene assigned.
- H+ [periplasm] + uracil [periplasm] → H+ [cytoplasm] + uracil [cytoplasm]. uracil transport in via proton symport, periplasmatic, no gene assigned.
- Urea [extracellular] ⇌ Urea [periplasm]. Urea diffusion extracellular to periplasm, no gene assigned.
- Urea [periplasm] ⇌ Urea [cytoplasm]. Urea Transport via Facilitate Diffusion, periplasmatic, no gene assigned.
- Uridine [extracellular] ⇌ Uridine [periplasm]. Uridine diffusion extracellular to periplasm, no gene assigned.
- H+ [periplasm] + Uridine [periplasm] ⇌ H+ [cytoplasm] + Uridine [cytoplasm]. Uridine Transport in via Proton Symport Reversible, periplasmatic, no gene assigned.
- L-valine [extracellular] ⇌ L-valine [periplasm]. L-valine diffusion extracellular to periplasm, no gene assigned.
- ATP [cytoplasm] + H2O [cytoplasm] + L-valine [periplasm] → ADP [cytoplasm] + H+ [cytoplasm] + phosphate [cytoplasm] + L-valine [cytoplasm]. L-valine transport via ABC system, periplasmatic, no gene assigned.
- H+ [periplasm] + L-valine [periplasm] ⇌ H+ [cytoplasm] + L-valine [cytoplasm]. L-valine reversible transport via proton symport, periplasmatic, no gene assigned.
- Sodium [periplasm] + L-valine [periplasm] → Sodium [cytoplasm] + L-valine [cytoplasm]. L-Valine Transport in via Sodium Symport, periplasmatic, no gene assigned.
- Xanthine [extracellular] ⇌ Xanthine [periplasm]. Xanthine diffusion extracellular to periplasm, no gene assigned.
- H+ [periplasm] + Xanthine [periplasm] → H+ [cytoplasm] + Xanthine [cytoplasm]. xanthine transport in via proton symport, periplasmatic, no gene assigned.
- Xylooligosaccharide, xylotetraose [extracellular] ⇌ Xylooligosaccharide, xylotetraose [periplasm]. Xylooligosaccharide, xylotetraose diffusion extracellular to periplasm, no gene assigned.
- ATP [cytoplasm] + H2O [cytoplasm] + Xylooligosaccharide, xylotetraose [periplasm] → ADP [cytoplasm] + H+ [cytoplasm] + phosphate [cytoplasm] + Xylooligosaccharide, xylotetraose [cytoplasm]. Xylotetraose transport via ABC system, periplasmatic, no gene assigned.
- aldehydo-D-xylose [extracellular] ⇌ aldehydo-D-xylose [periplasm]. aldehydo-D-xylose diffusion extracellular to periplasm, no gene assigned.
- ATP [cytoplasm] + H2O [cytoplasm] + aldehydo-D-xylose [periplasm] → ADP [cytoplasm] + H+ [cytoplasm] + phosphate [cytoplasm] + aldehydo-D-xylose [cytoplasm]. D-xylose transport via ABC system, periplasmatic, no gene assigned.
- aldehydo-D-xylose [periplasm] ⇌ aldehydo-D-xylose [cytoplasm]. D-Xylose Reversible Transport, periplasmatic, no gene assigned.
- Zinc [extracellular] ⇌ Zinc [periplasm]. Zinc diffusion extracellular to periplasm, no gene assigned.
- ATP [cytoplasm] + H2O [cytoplasm] + Zinc [periplasm] → ADP [cytoplasm] + H+ [cytoplasm] + phosphate [cytoplasm] + Zinc [cytoplasm]. zinc transport via ABC system, periplasmatic (EC 3.6.3.5), no gene assigned.